Oxidative phosphorylation - Campylobacter jejuni subsp. jejuni 81-176
KEGG pathway cjj00190
Organism: Campylobacter jejuni subsp. jejuni 81-176 (Prokaryotes > Bacteria > Campylobacterota > Campylobacter)
The steps and any description are KEGG's general ones. This genome's genes are matched to them by orthology.
Class: Metabolism > Energy metabolism

Reactions
* Succinate + Quinone => Fumarate + Hydroquinone. Quinone + Succinate <=> Hydroquinone + Fumarate (R02164, EC 1.3.5.1). Catalysed by succinate dehydrogenase flavoprotein subunit: frdA (CJJ81176_0433); succinate dehydrogenase iron-sulfur subunit: sdhB (CJJ81176_0464); succinate dehydrogenase cytochrome b subunit: sdhC (CJJ81176_0465); succinate dehydrogenase iron-sulfur subunit: frdB (CJJ81176_0434); succinate dehydrogenase subunit C: frdC (CJJ81176_0432).
* Ubiquinone + NADH + H+ => Ubiquinol + NAD+. Ubiquinone + NADH + H+ + 4 H+ <=> Ubiquinol + NAD+ + 4 H+ (R11945, EC 7.1.1.2). Catalysed by NADH-quinone oxidoreductase subunit A: nuoA (CJJ81176_1564); NADH-quinone oxidoreductase subunit B: nuoB (CJJ81176_1563); NADH-quinone oxidoreductase subunit C: nuoC (CJJ81176_1562); NADH-quinone oxidoreductase subunit D: nuoD (CJJ81176_1561); NADH-quinone oxidoreductase subunit E: CJJ81176_1560; NADH-quinone oxidoreductase subunit F: CJJ81176_1559; NADH-quinone oxidoreductase subunit G: nuoG (CJJ81176_1558); NADH-quinone oxidoreductase subunit H: nuoH (CJJ81176_1557); NADH-quinone oxidoreductase subunit I: nuoI (CJJ81176_1556); NADH-quinone oxidoreductase subunit J: nuoJ (CJJ81176_1555); NADH-quinone oxidoreductase subunit K: nuoK (CJJ81176_1554); NADH-quinone oxidoreductase subunit L: nuoL (CJJ81176_1553); NADH-quinone oxidoreductase subunit M: nuoM (CJJ81176_1552); NADH-quinone oxidoreductase subunit N: nuoN (CJJ81176_1551).

Other genes on the map
* petA (CJJ81176_1201): ubiquinol--cytochrome c reductase, iron-sulfur subunit [K00411; EC 7.1.1.8]
* petB (CJJ81176_1200): ubiquinol--cytochrome c reductase, cytochrome b subunit [K00412]
* petC (CJJ81176_1199): ubiquinol--cytochrome c reductase, cytochrome c1 subunit [K00413]
* ccoN (CJJ81176_1482): cytochrome c oxidase, cbb3-type, subunit I [K00404; EC 7.1.1.9]
* ccoO (CJJ81176_1481): cytochrome c oxidase, cbb3-type, subunit II [K00405]
* ccoQ (CJJ81176_1480): cytochrome c oxidase, cbb3-type, subunit IV [K00407]
* ccoP (CJJ81176_1479): cytochrome c oxidase, cbb3-type, subunit III [K00406]
* cydA (CJJ81176_0118): cytochrome d ubiquinol oxidase, subunit I [K00425; EC 7.1.1.7]
* cydB (CJJ81176_0119): cytochrome d ubiquinol oxidase, subunit II [K00426; EC 7.1.1.7]
* cyf (CJJ81176_1170): cytochrome c553 [K08738]
* atpA (CJJ81176_0140): ATP synthase F1, alpha subunit [K02111; EC 7.1.2.2, 7.2.2.1]
* atpD (CJJ81176_0142): ATP synthase F1, beta subunit [K02112; EC 7.1.2.2, 7.2.2.1]
* atpG (CJJ81176_0141): ATP synthase F1, gamma subunit [K02115]
* atpH (CJJ81176_0139): ATP synthase F1, delta subunit [K02113]
* atpC (CJJ81176_0143): ATP synthase F1, epsilon subunit [K02114]
* atpB (CJJ81176_1219): ATP synthase F0, A subunit [K02108]
* CJJ81176_0138: ATP synthase F0, B' subunit [K02109]
* CJJ81176_0137: ATP synthase F0, B' subunit [K02109]
* atpE (CJJ81176_0943): ATP synthase F0, C subunit [K02110]
* ppa (CJJ81176_0666): inorganic pyrophosphatase [K01507; EC 3.6.1.1]
* ppk (CJJ81176_1361): polyphosphate kinase [K00937; EC 2.7.4.1]
* CJJ81176_0633: polyphosphate kinase 2 [K22468; EC 2.7.4.34]
* CJJ81176_0632: conserved hypothetical protein [K22468; EC 2.7.4.34]

Modules complete in this genome
* Cytochrome c oxidase, cbb3-type (M00156)
* NADH:quinone oxidoreductase, prokaryotes (M00144)
* Cytochrome bc1 complex respiratory unit (M00151)
* F-type ATPase, prokaryotes and chloroplasts (M00157)
